Mergem of iBsu1103v2 translated to bigg (mergem v1.1.0) (felipeg210303/GEMcompare): Inositol phosphate metabolism
Organism: an organism or community that the file does not name
3 reactions and 2 genes.
The model file names no subsystems; reactions are grouped by the subsystem or pathway that their identifiers have in BiGG, VMH, KEGG or MetaCyc, so a group may be only a fragment of its pathway.

reaction | equation | compartment | EC | gene rule | PMID
rxn01176: 5-Dehydro-2-deoxy-D-glyconate-6-phosphate | DKHP_C6H9O9P <=> Glycerone-phosphate_C3H6O6P + 3-Oxopropanoate_C3H3O3 | cytosol | 4.1.2.29 | peg.3972 | -
MI3PP_h: 1D-myo-Inositol 3-phosphate phosphahydrolase | H2O_H2O + Inositol 3-phosphate => Phosphate_HO4P + H+_H + L-Inositol_C6H12O6 | cytosol | 3.1.3.25 | peg.1469 | -
R_MI4PP: myo-Inositol 4-phosphate phosphahydrolase | H2O_H2O + Inositol 4-phosphate => Phosphate_HO4P + H+_H + L-Inositol_C6H12O6 | cytosol | 3.1.3.25 | peg.1469 | -

Genes: peg.3972, peg.1469